filtered-Reactions.tbl (DriesClose/Validation-PaRMMoSaHN): valproate beta-oxidation
Organism: an organism or community that the file does not name
44 reactions and 7 genes.

reaction | equation | compartment | EC | gene rule | PMID
rxn00598_c0: Succinyl-CoA:acetyl-CoA C-acyltransferase | CoA + 3-Oxoadipyl-CoA → Acetyl-CoA + Succinyl-CoA | cytosol | 2.3.1.9, 2.3.1.16 | EGBHEG_13825 or EGBHEG_24725 | -
rxn00676_c0: acetyl-CoA:propanoyl-CoA 2-C-acetyltransferase | Acetyl-CoA + Propionyl-CoA ⇌ CoA + 2-Methylacetoacetyl-CoA | cytosol | 2.3.1.9, 2.3.1.16 | EGBHEG_13825 or EGBHEG_24725 | -
rxn00874_c0: butanoyl-CoA:acetyl-CoA C-butanoyltransferase | Acetyl-CoA + Butyryl-CoA ⇌ CoA + 3-Oxohexanoyl-CoA | cytosol | 2.3.1.9, 2.3.1.16 | EGBHEG_13825 or EGBHEG_24725 | -
rxn03249_c0: (S)-Hydroxyhexanoyl-CoA:NAD+ oxidoreductase | NAD + (S)-Hydroxyhexanoyl-CoA ⇌ H+ + NADH + 3-Oxohexanoyl-CoA | cytosol | 1.1.1.35 | EGBHEG_23535 | -
rxn02680_c0: Octanoyl-CoA:acetyl-CoA C-acyltransferase | Acetyl-CoA + Octanoyl-CoA ⇌ CoA + 3-Oxodecanoyl-CoA | cytosol | 2.3.1.9, 2.3.1.16 | EGBHEG_13825 or EGBHEG_24725 | -
rxn03244_c0: (S)-Hydroxydecanoyl-CoA:NAD+ oxidoreductase | NAD + (S)-Hydroxydecanoyl-CoA ⇌ H+ + NADH + 3-Oxodecanoyl-CoA | cytosol | 1.1.1.35 | EGBHEG_23535 | -
rxn02804_c0: myristoyl-CoA:acetylCoA C-myristoyltransferase | Acetyl-CoA + Myristoyl-CoA ⇌ CoA + 3-Oxopalmitoyl-CoA | cytosol | 2.3.1.9, 2.3.1.16 | EGBHEG_13825 or EGBHEG_24725 | -
rxn03239_c0: (S)-3-Hydroxyhexadecanoyl-CoA:NAD+ oxidoreductase | NAD + (S)-3-Hydroxyhexadecanoyl-CoA ⇌ H+ + NADH + 3-Oxopalmitoyl-CoA | cytosol | 1.1.1.35 | EGBHEG_23535 | -
rxn03243_c0: Decanoyl-CoA:acetyl-CoA C-acyltransferase | Acetyl-CoA + Decanoyl-CoA ⇌ CoA + 3-Oxododecanoyl-CoA | cytosol | 2.3.1.9, 2.3.1.16 | EGBHEG_13825 or EGBHEG_24725 | -
rxn03242_c0: (S)-3-Hydroxydodecanoyl-CoA:NAD+ oxidoreductase | NAD + (S)-3-Hydroxydodecanoyl-CoA ⇌ H+ + NADH + 3-Oxododecanoyl-CoA | cytosol | 1.1.1.35 | EGBHEG_23535 | -
rxn03248_c0: Hexanoyl-CoA:acetyl-CoA C-acyltransferase | Acetyl-CoA + Hexanoyl-CoA ⇌ CoA + 3-Oxooctanoyl-CoA | cytosol | 2.3.1.9, 2.3.1.16 | EGBHEG_13825 or EGBHEG_24725 | -
rxn03246_c0: (S)-Hydroxyoctanoyl-CoA:NAD+ oxidoreductase | NAD + (S)-Hydroxyoctanoyl-CoA ⇌ H+ + NADH + 3-Oxooctanoyl-CoA | cytosol | 1.1.1.35 | EGBHEG_23535 | -
rxn03796_c0: rxn03796 | CoA + Benzoyl acetyl-CoA ⇌ H+ + Acetyl-CoA + Benzoyl-CoA | cytosol | 2.3.1.9, 2.3.1.16 | EGBHEG_13825 or EGBHEG_24725 | -
rxn05831_c0: Acyl-CoA:acetyl-CoA C-acyltransferase | Acetyl-CoA + Acyl-CoA ⇌ CoA + 3-Oxoacyl-CoA | cytosol | 2.3.1.9, 2.3.1.16 | EGBHEG_13825 or EGBHEG_24725 | -
rxn06037_c0: (3S)-3-Hydroxyacyl-CoA:NAD+ oxidoreductase | NAD + (S)-3-Hydroxyacyl-CoA ⇌ H+ + NADH + 3-Oxoacyl-CoA | cytosol | 1.1.1.35 | EGBHEG_23535 | -
rxn06510_c0: Lauroyl-CoA:acetyl-CoA C-acyltransferase | Acetyl-CoA + Lauroyl-CoA ⇌ CoA + 3-Oxotetradecanoyl-CoA | cytosol | 2.3.1.9, 2.3.1.16 | EGBHEG_13825 or EGBHEG_24725 | -
rxn06777_c0: (S)-3-Hydroxytetradecanoyl-CoA:NAD+ oxidoreductase | H+ + NADH + 3-Oxotetradecanoyl-CoA → NAD + (S)-3-Hydroxytetradecanoyl-CoA | cytosol | 1.1.1.35 | EGBHEG_23535 | -
rxn07681_c0: rxn07681 | Acetyl-CoA + OPC6-CoA ⇌ CoA + 3-Oxo-OPC8-CoA | cytosol | 2.3.1.9, 2.3.1.16 | EGBHEG_13825 or EGBHEG_24725 | -
rxn07680_c0: rxn07680 | NAD + 3-Hydroxy-OPC8-CoA ⇌ H+ + NADH + 3-Oxo-OPC8-CoA | cytosol | 1.1.1.35 | EGBHEG_23535 | -
rxn07685_c0: rxn07685 | Acetyl-CoA + OPC4-CoA ⇌ CoA + 3-Oxo-OPC6-CoA | cytosol | 2.3.1.9, 2.3.1.16 | EGBHEG_13825 or EGBHEG_24725 | -
rxn07684_c0: rxn07684 | NAD + 3-Hydroxy-OPC6-CoA ⇌ H+ + NADH + 3-Oxo-OPC6-CoA | cytosol | 1.1.1.35 | EGBHEG_23535 | -
rxn07689_c0: rxn07689 | Acetyl-CoA + (+)-7-Isojasmonic acid CoA ⇌ CoA + 3-Oxo-OPC4-CoA | cytosol | 2.3.1.9, 2.3.1.16 | EGBHEG_13825 or EGBHEG_24725 | -
rxn07688_c0: rxn07688 | NAD + 3-Hydroxy-OPC4-CoA ⇌ H+ + NADH + 3-Oxo-OPC4-CoA | cytosol | 1.1.1.35 | EGBHEG_23535 | -
rxn07727_c0: rxn07727 | Acetyl-CoA + (4Z,7Z,10Z,13Z,16Z,19Z)-Docosahexaenoyl-CoA ⇌ CoA + (6Z,9Z,12Z,15Z,18Z,21Z)-3-Oxotetracosahexa-6,9,12,15,18,21-enoyl-CoA | cytosol | 2.3.1.9, 2.3.1.16 | EGBHEG_13825 or EGBHEG_24725 | -
rxn07743_c0: rxn07743 | Acetyl-CoA + (4Z,7Z,10Z,13Z,16Z)-Docosapentaenoyl-CoA ⇌ CoA + (6Z,9Z,12Z,15Z,18Z)-3-Oxotetracosapenta-6,9,12,15,18-enoyl-CoA | cytosol | 2.3.1.9, 2.3.1.16 | EGBHEG_13825 or EGBHEG_24725 | -
rxn07880_c0: 7-methyl-3-oxo-6-octenoyl-CoA:acetyl-CoA C-acyltransferase | CoA + 7-Methyl-3-oxo-6-octenoyl-CoA ⇌ Acetyl-CoA + 5-Methylhex-4-enoyl-CoA | cytosol | 2.3.1.9, 2.3.1.16 | EGBHEG_13825 or EGBHEG_24725 | -
rxn07884_c0: 3-methylcrotonyl-CoA:acetyl-CoA C-acyltransferase | CoA + 5-Methyl-3-oxo-4-hexenoyl-CoA ⇌ H+ + Acetyl-CoA + Dimethylacryloyl-CoA | cytosol | 2.3.1.9, 2.3.1.16 | EGBHEG_13825 or EGBHEG_24725 | -
rxn00872_c0: Butanoyl-CoA:oxygen 2-oxidoreductase | Crotonyl-CoA + FADH2 → H+ + FAD + Butyryl-CoA | cytosol | 1.3.8.1 | EGBHEG_05725 or EGBHEG_11625 or EGBHEG_14245 or EGBHEG_23550 | -
rxn00873_c0: Butanoate:CoA ligase (AMP-forming) | ATP + CoA + Butyrate → PPi + H+ + AMP + Butyryl-CoA | cytosol | 6.2.1.3 | - | -
rxn01451_c0: (S)-3-Hydroxybutanoyl-CoA:NAD+ oxidoreductase | NAD + (S)-3-Hydroxybutyryl-CoA ⇌ H+ + NADH + Acetoacetyl-CoA | cytosol | 1.1.1.35 | EGBHEG_23535 | -
rxn01923_c0: 2-Methylpropanoyl-CoA:oxygen 2,3-oxidoreductase | O2 + 2 Isobutyryl-CoA → 2 H2O + 2 Methacrylyl-CoA | cytosol | 1.3.8.1 | EGBHEG_05725 or EGBHEG_11625 or EGBHEG_14245 or EGBHEG_23550 | -
rxn03251_c0: Hexanoyl-CoA:(acceptor) 2,3-oxidoreductase | H+ + FAD + Hexanoyl-CoA ⇌ FADH2 + (2E)-Hexenoyl-CoA | cytosol | 1.3.8.1 | EGBHEG_05725 or EGBHEG_11625 or EGBHEG_14245 or EGBHEG_23550 | -
rxn03287_c0: 3alpha,7alpha,24-trihydroxy-5beta-cholestanoyl-CoA:NAD+ oxidoreductase | NAD + 3alpha,7alpha,24-Trihydroxy-5beta-cholestanoyl-CoA ⇌ H+ + NADH + 3alpha,7alpha-Dihydroxy-5beta-24-oxocholestanoyl-CoA | cytosol | 1.1.1.35 | EGBHEG_23535 | -
rxn03288_c0: acetyl-CoA C-acyltransferase, putative / 3-ketoacyl-CoA thiolase, putative | CoA + 3alpha,7alpha-Dihydroxy-5beta-24-oxocholestanoyl-CoA → Propionyl-CoA + Chenodeoxyglycocholoyl-CoA | cytosol | 2.3.1.9, 2.3.1.16 | EGBHEG_13825 or EGBHEG_24725 | -
rxn03289_c0: 3alpha,7alpha,12alpha,24-tetrahydroxy-5beta-cholestanoyl-CoA:NAD+ oxidoreductase | NAD + 3alpha,7alpha,12alpha,24-Tetrahydroxy-5beta-cholestanoyl-CoA ⇌ H+ + NADH + 3alpha,7alpha,12alpha-Trihydroxy-5beta-24-oxocholestanoyl-CoA | cytosol | 1.1.1.35 | EGBHEG_23535 | -
rxn15495_c0: 3alpha,7alpha,12alpha,24-tetrahydroxy-5beta-cholestanoyl-CoA:NAD+ oxidoreductase | NAD + (24R,25R)-3alpha,7alpha,12alpha,24-Tetrahydroxy-5beta-cholestan-26- oyl-CoA ⇌ H+ + NADH + 3alpha,7alpha,12alpha-Trihydroxy-5beta-24-oxocholestanoyl-CoA | cytosol | 1.1.1.35 | EGBHEG_23535 | -
rxn03860_c0: (3S)-3-Hydroxyacyl-CoA:NAD+ oxidoreductase | NAD + (Hydroxymethylphenyl)succinyl-CoA ⇌ H+ + NADH + Benzoylsuccinyl-CoA | cytosol | 1.1.1.35 | EGBHEG_23535 | -
rxn04750_c0: (S)-3-hydroxyacyl-CoA:NAD+ oxidoreductase | H+ + NADH + 3-Oxoadipyl-CoA → NAD + (3S)-3-Hydroxyadipyl-CoA | cytosol | 1.1.1.35 | EGBHEG_23535 | -
rxn07883_c0: 3-hydroxy-5-methylhex-4-enoyl-CoA:NAD+ oxidoreductase | NAD + 3-Hydroxy-5-methylhex-4-enoyl-CoA ⇌ H+ + NADH + 5-Methyl-3-oxo-4-hexenoyl-CoA | cytosol | 1.1.1.35 | EGBHEG_23535 | -
rxn08700_c0: 3-hydroxyacyl-CoA dehydrogenase (3-oxooctadecanoyl-CoA) | NAD + (S)-3-Hydroxyoctadecanoyl-CoA → H+ + NADH + 3-Oxostearoyl-CoA | cytosol | 1.1.1.35 | EGBHEG_23535 | -
rxn08767_c0: 3-ketoacyl-CoA thiolase | CoA + 3-Oxostearoyl-CoA → H+ + Acetyl-CoA + Palmitoyl-CoA | cytosol | 2.3.1.9, 2.3.1.16 | EGBHEG_13825 or EGBHEG_24725 | -
rxn15510_c0: 3-Hydroxy-2-methylpropanoate:NAD+ oxidoreductase | NAD + (2R)-3-hydroxy-2-methylpropanoate ⇌ H+ + NADH + (2S)-2-methyl-3-oxopropanoate | cytosol | 1.1.1.35 | EGBHEG_23535 | -
rxn02267_c0: 2-methyl-branched-chain-acyl-CoA:NAD+ 2-oxidoreductase | H+ + NADH + Tiglyl-CoA → NAD + 2-Methylbutyryl-CoA | cytosol | 1.3.8.5, 1.3.1.52 | EGBHEG_05725 or EGBHEG_11625 or EGBHEG_14245 or EGBHEG_23550 | -
rxn02268_c0: (S)-2-methylbutanoyl-CoA:oxygen 2,3-oxidoreductase | O2 + 2 2-Methylbutyryl-CoA → 2 H2O + 2 Tiglyl-CoA | cytosol | 1.3.8.1 | EGBHEG_05725 or EGBHEG_11625 or EGBHEG_14245 or EGBHEG_23550 | -